One subsystem of Legionella_pneumophila_subsp._pneumophila_str._Philadelphia_1_SEED_model (yw595/SEED), a genome-scale metabolic model of Legionella pneumophila subsp. pneumophila str. Philadelphia 1: 6 reactions and 5 genes.

1. ATP:(R)-5-diphosphomevalonate carboxy-lyase (dehydrating), EC 4.1.1.33
   ATP + 5-diphosphomevalonate -> ADP + Phosphate + CO2 + Isopentenyldiphosphate  (cytosol)
   Genes: peg.882

2. Isopentenyl-diphosphate delta3-delta2-isomerase, EC 5.3.3.2
   Isopentenyldiphosphate <-> DMAPP  (cytosol)
   Genes: peg.893

3. di-trans,poly-cis-Decaprenyl-diphosphate:isopentenyl-diphosphate, EC 2.5.1.31
   7 Isopentenyldiphosphate + trans,trans,cis-Geranylgeranyl diphosphate -> 7 PPi + Bactoprenyl diphosphate  (cytosol)
   Genes: peg.2134

4. Farnesyl diphosphate:Isopentenyl diphosphate farnesyl transferase, EC 2.5.1.-
   Isopentenyldiphosphate + Farnesyldiphosphate -> PPi + trans,trans,cis-Geranylgeranyl diphosphate  (cytosol)
   Genes: peg.2134

5. (R)-Mevalonate:NADP+ oxidoreductase (CoA acylating), EC 1.1.1.34
   2 NADPH + 2 H+ + HMG-CoA -> 2 NADP + CoA + Mevalonic acid  (cytosol)
   Genes: peg.894

6. ATP:(R)-mevalonate 5-phosphotransferase, EC 2.7.1.36
   ATP + Mevalonic acid <-> ADP + 5-phosphomevalonate  (cytosol)
   Genes: peg.881

Genes: peg.893, peg.2134, peg.881, peg.882, peg.894

Subsystem: Mevalonate Branch of Isoprenoid Biosynthesis